One subsystem of SRR9222456.asm1 (Gibbons-Lab/2021_microbiome_course_data), a genome-scale metabolic model of an organism or community that the file does not name: 4 reactions and 1 gene.
The model file names no subsystems; reactions are grouped by the subsystem or pathway that their identifiers have in BiGG, VMH, KEGG or MetaCyc, so a group may be only a fragment of its pathway.

1. 3-hydroxyacyl-CoA dehydratase (3-hydroxyisobutyryl-CoA) (mitochondria), EC 4.2.1.17
   2-Methylprop-2-enoyl-CoA + H2O → (S)-3-Hydroxyisobutyryl-CoA  (cytosol)

2. 2-oxoisovalerate dehydrogenase (acylating; 4-methyl-2-oxopentaoate), EC 1.2.1.25
   4-Methyl-2-oxopentanoate + Coenzyme A + Nicotinamide adenine dinucleotide ⇌ CO2 + Isovaleryl-CoA + Nicotinamide adenine dinucleotide - reduced  (cytosol)
   Genes: k79_128_69

3. 2-oxoisovalerate dehydrogenase (acylating; 3-methyl-2-oxobutanoate), EC 1.2.1.25
   3-Methyl-2-oxobutanoate + Coenzyme A + Nicotinamide adenine dinucleotide → CO2 + Isobutyryl-CoA + Nicotinamide adenine dinucleotide - reduced  (cytosol)
   Genes: k79_128_69

4. 2-oxoisovalerate dehydrogenase (acylating; 3-methyl-2-oxopentanoate), EC 1.2.1.25
   (S)-3-Methyl-2-oxopentanoate + Coenzyme A + Nicotinamide adenine dinucleotide → 2-Methylbutanoyl-CoA + CO2 + Nicotinamide adenine dinucleotide - reduced  (cytosol)
   Genes: k79_128_69

Subsystem: Valine, leucine and isoleucine degradation